Pentose and glucuronate interconversions in an organism or community that the file does not name
Subsystem of bin3.mdl (vicru93/Community-scale-metabolic-modelling-in-AD), a genome-scale metabolic model of an organism or community that the file does not name. It holds 11 reactions and 24 genes.
The model file names no subsystems; reactions are grouped by the subsystem or pathway that their identifiers have in BiGG, VMH, KEGG or MetaCyc, so a group may be only a fragment of its pathway.

1. UDP-glucose:NAD+ 6-oxidoreductase, EC 1.1.1.22
   H2O + 2 NAD + UDP-glucose <=> 2 NADH + 3 H+ + UDPglucuronate  (cytosol)
   Genes: bin3_IDBA_re-assembly_contigs.fa_assembly.RAST.CDS.1536 and bin3_IDBA_re-assembly_contigs.fa_assembly.RAST.CDS.368_mRNA and bin3_IDBA_re-assembly_contigs.fa_assembly.RAST.CDS.1536_mRNA and bin3_IDBA_re-assembly_contigs.fa_assembly.RAST.CDS.368
   Rhea 23599, 23597; KEGG R00286; MetaNetX MNXR105063

2. ATP:D-xylulose 5-phosphotransferase, EC 2.7.1.17
   ATP + D-Lyxulose => ADP + H+ + D-Xylulose5-phosphate  (cytosol)
   Genes: bin3_IDBA_re-assembly_contigs.fa_assembly.RAST.CDS.1254_mRNA and bin3_IDBA_re-assembly_contigs.fa_assembly.RAST.CDS.1254
   Rhea 10967, 10965; KEGG R01639; MetaNetX MNXR105255

3. L-ribulose-5-phosphate 4-epimerase, EC 5.1.3.4
   L-ribulose-5-phosphate <=> D-Xylulose5-phosphate  (cytosol)
   Genes: bin3_IDBA_re-assembly_contigs.fa_assembly.RAST.CDS.690 and bin3_IDBA_re-assembly_contigs.fa_assembly.RAST.CDS.690_mRNA
   Rhea 22371; KEGG R05850; MetaNetX MNXR103434

4. ATP:D-ribulose 5-phosphotransferase, EC 2.7.1.16, 2.7.1.47
   ATP + D-Ribulose => ADP + H+ + D-Ribulose5-phosphate  (cytosol)
   Genes: bin3_IDBA_re-assembly_contigs.fa_assembly.RAST.CDS.692 and bin3_IDBA_re-assembly_contigs.fa_assembly.RAST.CDS.692_mRNA and bin3_IDBA_re-assembly_contigs.fa_assembly.RAST.CDS.622 and bin3_IDBA_re-assembly_contigs.fa_assembly.RAST.CDS.622_mRNA
   Rhea 17604; KEGG R01526; MetaNetX MNXR103432

5. L-Arabinose aldose-ketose-isomerase, EC 5.3.1.4
   L-Arabinose <=> L-Ribulose  (cytosol)
   Genes: bin3_IDBA_re-assembly_contigs.fa_assembly.RAST.CDS.691_mRNA and bin3_IDBA_re-assembly_contigs.fa_assembly.RAST.CDS.691
   Rhea 14824; KEGG R01761; MetaNetX MNXR107160, MNXR140013

6. ATP:L-ribulose 5-phosphotransferase, EC 2.7.1.16
   ATP + L-Ribulose => ADP + H+ + L-ribulose-5-phosphate  (cytosol)
   Genes: bin3_IDBA_re-assembly_contigs.fa_assembly.RAST.CDS.692 and bin3_IDBA_re-assembly_contigs.fa_assembly.RAST.CDS.692_mRNA and bin3_IDBA_re-assembly_contigs.fa_assembly.RAST.CDS.622 and bin3_IDBA_re-assembly_contigs.fa_assembly.RAST.CDS.622_mRNA
   Rhea 22075, 22073; KEGG R02439; MetaNetX MNXR103433

7. D-Galacturonate aldose-ketose-isomerase, EC 5.3.1.12
   D-Galacturonate <=> D-Tagaturonate  (cytosol)
   Genes: bin3_IDBA_re-assembly_contigs.fa_assembly.RAST.CDS.650_mRNA and bin3_IDBA_re-assembly_contigs.fa_assembly.RAST.CDS.650
   Rhea 27705; KEGG R01983; MetaNetX MNXR100469, MNXR115902

8. D-Galacturonate aldose-ketose-isomerase, EC 5.3.1.12
   galacturonate <=> D-Tagaturonate  (cytosol)
   Genes: bin3_IDBA_re-assembly_contigs.fa_assembly.RAST.CDS.650_mRNA and bin3_IDBA_re-assembly_contigs.fa_assembly.RAST.CDS.650
   KEGG R01983

9. D-Mannonate:NAD+ 5-oxidoreductase, EC 1.1.1.57
   NAD + D-Mannonate <=> NADH + H+ + D-Fructuronate  (cytosol)
   Genes: bin3_IDBA_re-assembly_contigs.fa_assembly.RAST.CDS.1255 and bin3_IDBA_re-assembly_contigs.fa_assembly.RAST.CDS.1255_mRNA and bin3_IDBA_re-assembly_contigs.fa_assembly.RAST.CDS.648 and bin3_IDBA_re-assembly_contigs.fa_assembly.RAST.CDS.648_mRNA
   KEGG R02454; MetaNetX MNXR101389

10. D-glucuronate aldose-ketose-isomerase, EC 5.3.1.12
   Glucuronate <=> D-Fructuronate  (cytosol)
   Genes: bin3_IDBA_re-assembly_contigs.fa_assembly.RAST.CDS.650_mRNA and bin3_IDBA_re-assembly_contigs.fa_assembly.RAST.CDS.650
   KEGG R01482; MetaNetX MNXR100468, MNXR115923

11. D-mannonate hydro-lyase, EC 4.2.1.8
   D-Mannonate => H2O + 2-keto-3-deoxygluconate  (cytosol)
   Genes: bin3_IDBA_re-assembly_contigs.fa_assembly.RAST.CDS.1174_mRNA and bin3_IDBA_re-assembly_contigs.fa_assembly.RAST.CDS.1256_mRNA and bin3_IDBA_re-assembly_contigs.fa_assembly.RAST.CDS.1174 and bin3_IDBA_re-assembly_contigs.fa_assembly.RAST.CDS.1256
   Rhea 20100, 20098; KEGG R05606; MetaNetX MNXR138624